Triacylglycerol Degradation TG(20:1(11Z)/18:2(9Z,12Z)/20:0) (SMP0013672, PW014536)

Organism: Arabidopsis thaliana
Category: Metabolite Pathway / Metabolic

Steps:
1. Water + TG(20:1(11Z)/18:2(9Z,12Z)/20:0) => Arachidic acid + DG(20:1(11Z)/18:2(9Z,12Z)/0:0) + Hydrogen Ion; enzyme: triacylglycerol lipase (SDP1); EC 3.1.1.3
2. Water + DG(20:1(11Z)/18:2(9Z,12Z)/0:0) => Hydrogen Ion + MG(0:0/18:2(9Z,12Z)/0:0) + 11Z-Eicosenoic acid; enzyme: diglyceride lipase (?); EC 3.1.1.34/3.1.1.79
3. MG(0:0/18:2(9Z,12Z)/0:0) => MG(18:2(9Z,12Z)/0:0/0:0); spontaneous
4. Water + MG(18:2(9Z,12Z)/0:0/0:0) => Glycerol + Linoleic acid + Hydrogen Ion; enzyme: acylhydrolase (DSEL); EC 3.1.1.23
5. Glycerol + Adenosine triphosphate <=> Adenosine diphosphate + Hydrogen Ion + Glycerol 3-phosphate; enzyme: glycerol kinase (NHO1); EC 2.7.1.30
6. Transport: Glycerol 3-phosphate [Cytosol] => Glycerol 3-phosphate [Mitochondrial Inner Membrane]; transporter: glycerol 3-phosphate transporter (?)
7. Glycerol 3-phosphate + an electron-transfer quinone => Glycerone phosphate + electron-transfer quinol; enzyme: glycerol-3-phosphate dehydrogenase (SDP6); EC 1.1.5.3

Linked pathways:
diacylglycerol and triacylglycerol biosynthesis via TG(20:1(11Z)/18:2(9Z,12Z)/20:0)

Proteins:
glycerol kinase (NHO1, Q9M8L4); acylhydrolase (DSEL, O49523); glycerol 3-phosphate transporter (?, Z0Z000); glycerol-3-phosphate dehydrogenase (SDP6, Q9SS48); diglyceride lipase (?, Z0Z000); triacylglycerol lipase (SDP1, Q9LZA6)

Metabolites:
11Z-Eicosenoic acid; Adenosine diphosphate; Adenosine triphosphate; Arachidic acid; DG(20:1(11Z)/18:2(9Z,12Z)/0:0); Glycerol; Glycerol 3-phosphate; Glycerone phosphate; Hydrogen Ion; Linoleic acid; MG(0:0/18:2(9Z,12Z)/0:0); MG(18:2(9Z,12Z)/0:0/0:0); TG(20:1(11Z)/18:2(9Z,12Z)/20:0); Water; an electron-transfer quinone; electron-transfer quinol

Summary:
In higher plants, the primary seed storage reserve is triacylglycerol rather than carbohydrates. Thus, triacylglycerol degradation is an important pathway from which plants obtain energy for growth. First, triacylglycerol lipase, an enzyme localized to the oil body (storage vacuole) membrane, catalyzes the conversion of a triglyceride into a 1,2-diglyceride. Second, the predicted enzyme diglyceride lipase (coloured orange in the image) is theorized to catalyze the conversion of a 1,2-diglyceride iinto a 2-acylglycerol. Third, a 2-acylglycerol is spontaneously converted into a 1-monoglyceride. Fourth, acylhydrolase catalyzes the conversion of a 1-monoglyceride into glycerol. Fifth, glycerol kinase catalyzes the conversion of glycerol into glycerol 3-phosphate. Sixth, glycerol-3-phosphate dehydrogenase (coloured dark green in the image), localized to the mitochondrial inner membrane, catalyzes the conversion of glycerol 3-phosphate into glycerone phosphate.

References:
PMID 22303259, PMID 21477884, PMID 14756771, PMID 12586344, PMID 11130712, PMID 27862469, PMID 11130713